Exchange and demand reactions in an organism or community that the file does not name
Subsystem of 1496.5998.PATRIC.KEGGprot.bhi (csbl/cdifficile_diet_interactions), a genome-scale metabolic model of an organism or community that the file does not name. It holds 48 reactions.

Boundary reactions, extracellular, both ways: Ca2+; Trithionate; K+; Fe2+; L-Glutamate; L-Methionine; L-Leucine; Na+; L-Isoleucine; Nitrite; Sulfite; L-Lysine; L-Arginine; Pyridoxol; BIOT; PAN; L-Histidine; Cl-; Sucrose; L-Valine; Riboflavin; Mn2+; L-Phenylalanine; Phosphate; L-Tyrosine; L-Tryptophan; Folate; Nitrate; L-Proline; HYXN; Mg; Nicotinamide; Co2+; Cytosine; H+; Ubiquinol-8; H2O; D-glucose-6-phosphate; L-Alanine; L-Asparagine; L-Aspartate; L-Cysteine; L-Glutamine; Glycine; L-Serine; L-Threonine; D-Glucose.

Boundary reactions, cytosol, leaves the system: Biomass.